EMBL GEMs Grimontia hollisae ATCC 33564: Glycine, serine, alanine, and threonine metabolism
Organism: Grimontia hollisae ATCC 33564
3 reactions and 3 genes.
The model file names no subsystems; reactions are grouped by the subsystem or pathway that their identifiers have in BiGG, VMH, KEGG or MetaCyc, so a group may be only a fragment of its pathway.

- L-2-Amino-3-oxobutanoate + CoA => Acetyl-CoA + Glycine in the cytosol. Glycine C acetyltransferase  irreversible (EC 2.3.1.37), encoded by AL542_RS08745 [WP_005501467_1].
- L-Allo-threonine => Acetaldehyde + Glycine in the cytosol. L-allo-Threonine Aldolase (EC 4.1.2.5), encoded by ltaE [WP_005503161_1] or glyA [WP_005503740_1].
- L-Threonine => Acetaldehyde + Glycine in the cytosol. Threonine aldolase (EC 4.1.2.5), encoded by ltaE [WP_005503161_1] or glyA [WP_005503740_1].